glycerol-3-phosphate shuttle in an organism or community that the file does not name
Subsystem of L_lactis_3A (DriesClose/Validation-PaRMMoSaHN), a genome-scale metabolic model of an organism or community that the file does not name. It holds 8 reactions and 2 genes.

reaction | equation | compartment | EC | gene rule | PMID
rxn00611_c0: sn-Glycerol-3-phosphate:NAD+ 2-oxidoreductase | H+ + NADH + Glycerone-phosphate -> NAD + Glycerol-3-phosphate | cytosol | 1.1.1.8 | EABAIN_07195 | -
rxn05739_c0: glycerol-3-phosphate dehydrogenase (menaquinone 7) | Glycerol-3-phosphate + Menaquinone 7 -> Glycerone-phosphate + mql7 | cytosol | 1.1.5.3 | EABAIN_06695 | -
rxn08556_c0: sn-glycerol 3-phosphate:ubiquinone-8 oxidoreductase | Glycerol-3-phosphate + Ubiquinone-8 -> Glycerone-phosphate + Ubiquinol-8 | cytosol | 1.1.5.3 | EABAIN_06695 | -
rxn08557_c0: glycerol-3-phosphate dehydrogenase (menaquinone-8) | Glycerol-3-phosphate + Menaquinone 8 -> Glycerone-phosphate + Menaquinol 8 | cytosol | 1.1.5.3 | EABAIN_06695 | -
rxn08558_c0: anaerobic glycerol-3-phosphate dehydrogenase | Glycerol-3-phosphate + 2-Demethylmenaquinone 8 -> Glycerone-phosphate + 2-Demethylmenaquinol 8 | cytosol | 1.1.5.3 | EABAIN_06695 | -
rxn13709_c0: glycerol-3-phosphate dehydrogenase (methylmenaquinone 7) | Glycerol-3-phosphate + methylmenaquinone 7 -> Glycerone-phosphate + methymenaquinol 7 | cytosol | 1.1.5.3 | EABAIN_06695 | -
rxn14017_c0: sn-glycerol 3-phosphate:ubiquinone oxidoreductase | Glycerol-3-phosphate + Q -> Glycerone-phosphate + QH2 | cytosol | 1.1.5.3 | EABAIN_06695 | -
rxn14229_c0: sn-glycerol 3-phosphate:quinone oxidoreductase | Glycerol-3-phosphate + Chinone -> Glycerone-phosphate + Quinol | cytosol | 1.1.5.3 | EABAIN_06695 | -